Gut microbiome atlas model msp_0295: Glycine, serine and threonine metabolism
Organism: Desulfovibrio fairfieldensis (metagenomic species pangenome msp_0295)
21 reactions.
The model file names no subsystems; reactions are grouped by the subsystem or pathway that their identifiers have in BiGG, VMH, KEGG or MetaCyc, so a group may be only a fragment of its pathway.

- CoA + L-2-Amino-acetoacetate → Acetyl-CoA + Glycine in the cytosol. Succinyl-CoA:glycine C-succinyl-transferase(decarboxylating) (EC 2.3.1.29, 2.3.1.37), no gene assigned.
- H2O + O2 + Glycine → NH3 + H2O2 + Glyoxalate in the cytosol. Aminoacetic acid:oxygen oxidoreductase (deaminating) (EC 1.4.3.3, 1.4.3.19), no gene assigned.
- 2-Oxoglutarate + Glycine ⇌ L-Glutamate + Glyoxalate in the cytosol. Glycine:2-oxoglutarate aminotransferase (EC 2.6.1.4), no gene assigned.
- L-Glutamate + L-Aspartate4-semialdehyde ⇌ 2-Oxoglutarate + L-2,4-Diaminobutyrate in the cytosol. L-2,4-diaminobutyrate:2-oxoglutarate 4-aminotransferase (EC 2.6.1.76), no gene assigned.
- H+ + L-2,4-Diaminobutyrate → CO2 + 1,3-Propanediamine in the cytosol. L-2,4-diaminobutanoate carboxy-lyase (EC 4.1.1.86), no gene assigned.
- Glyoxalate + L-Serine ⇌ Glycine + Hydroxypyruvate in the cytosol. L-Serine:glyoxylate aminotransferase (EC 2.6.1.45), no gene assigned.
- H2O + Glycine + 5-10-Methylenetetrahydrofolate ⇌ L-Serine + Tetrahydrofolate in the cytosol. 5,10-Methylenetetrahydrofolate:glycine hydroxymethyltransferase (EC 2.1.2.1), no gene assigned.
- L-Serine → NH3 + Pyruvate in the cytosol. L-serine ammonia-lyase (EC 4.2.1.13, 4.3.1.15, 4.3.1.17, 4.3.1.19), no gene assigned.
- Pyruvate + L-Serine ⇌ L-Alanine + Hydroxypyruvate in the cytosol. L-Serine:pyruvate aminotransferase (EC 2.6.1.51), no gene assigned.
- L-Serine + Indoleglycerol phosphate → H2O + L-Tryptophan + Glyceraldehyde3-phosphate in the cytosol. L-Serine hydro-lyase (adding indoleglycerol-phosphate) (EC 4.2.1.20), no gene assigned.
- L-Serine + CDP-diacylglycerol → CMP + H+ + ps_BS in the cytosol. CDPdiacylglycerol:L-serine 3-O-phosphatidyltransferase (EC 2.7.8.8), no gene assigned.
- Tetrahydrofolate + S-Aminomethyldihydrolipoylprotein ⇌ NH3 + 5-10-Methylenetetrahydrofolate + Dihydrolipolprotein in the cytosol. S-aminomethyldihydrolipoylprotein:(6S)-tetrahydrofolate (EC 2.1.2.10), no gene assigned.
- NAD + Dihydrolipolprotein ⇌ NADH + H+ + Lipoylprotein in the cytosol. dihydrolipoylprotein:NAD+ oxidoreductase (EC 1.8.1.4), no gene assigned.
- Glycine + H+ + Lipoylprotein → CO2 + S-Aminomethyldihydrolipoylprotein in the cytosol. glycine:lipoylprotein oxidoreductase (decarboxylating and (EC 1.4.4.2), no gene assigned.
- ATP + L-Aspartate + H+ ⇌ ADP + 4-Phospho-L-aspartate in the cytosol. ATP:L-aspartate 4-phosphotransferase (EC 2.7.2.4), no gene assigned.
- NADP + Phosphate + L-Aspartate4-semialdehyde ⇌ NADPH + 4-Phospho-L-aspartate in the cytosol. L-Aspartate-4-semialdehyde:NADP+ oxidoreductase (phosphorylating) (EC 1.2.1.11), no gene assigned.
- H2O + O2 + Sarcosine → H2O2 + Glycine + Formaldehyde in the cytosol. Sarcosine:oxygen oxidoreductase (demethylating) (EC 1.5.3.1), no gene assigned.
- H2O + O-Phospho-L-homoserine → Phosphate + H+ + L-Threonine in the cytosol. O-Phospho-L-homoserine phospho-lyase (adding water) (EC 4.2.3.1, 4.2.99.2), no gene assigned.
- L-Threonine → NH3 + 2-Oxobutyrate in the cytosol. L-threonine ammonia-lyase (EC 4.3.1.19), no gene assigned.
- NADH + H+ + 3-Phosphonooxypyruvate → NAD + 3-Phosphoglycerate in the cytosol. 3-Phospho-D-glycerate:NAD+ 2-oxidoreductase (EC 1.1.1.95), no gene assigned.
- H2O + O2 + Aminoacetone → NH3 + H2O2 + 2-Oxopropanal in the cytosol. Aminoacetone:oxygen oxidoreductase(deaminating)(flavin-containing) (EC 1.4.3.4, 1.4.3.6, 1.4.3.21), no gene assigned.